Fatty Acid Oxidation (SMP0374153)

Organism: Bacteroides coprocola
Category: Metabolite Pathway / Metabolic
Propagated by homology from SMP0000781

Description:
Fatty acid oxidation is also known as beta-oxidation. The fatty acid oxidation pathway converts fatty acids into acetyl-CoA under both anaerobic and aerobic conditions. Enzymes in this pathway can process short and long chain fatty acids, both starting the conversion of acyl-CoA to enoyl-CoA. The pathway continues in a cycle, each turn removing two carbon atoms from the input acyl-CoA to produce acetyl-CoA and NADH. Fatty acids are an important source of energy because they can be reduced due to their anhydrous properties. In addition, fatty acid oxidation yields more energy when compared to carbohydrates.